Pathway: Peroxisome - Psychrobacter sp. PRwf-1
KEGG pathway prw04146
Organism: Psychrobacter sp. PRwf-1 (Prokaryotes > Bacteria > other Gammaproteobacteria > Psychrobacter)
Projected from a reference pathway through KEGG orthologs, so not all of it need apply to this organism.
Class: Cellular Processes > Transport and catabolism

[Genes]
- PsycPRwf_1184: L-carnitine dehydratase/bile acid-inducible protein F [K01796; EC 5.1.99.4]
- PsycPRwf_1183: AMP-dependent synthetase and ligase [K01897; EC 6.2.1.3]
- PsycPRwf_2192: AMP-dependent synthetase and ligase [K01897; EC 6.2.1.3]
- PsycPRwf_2193: AMP-dependent synthetase and ligase [K01897; EC 6.2.1.3]
- PsycPRwf_2086: isocitrate dehydrogenase, NADP-dependent [K00031; EC 1.1.1.42]
- PsycPRwf_2087: isocitrate dehydrogenase, NADP-dependent [K00031; EC 1.1.1.42]
- PsycPRwf_2063: hydroxymethylglutaryl-CoA lyase [K01640; EC 4.1.3.4]
- PsycPRwf_0656: Catalase [K03781; EC 1.11.1.6]
- PsycPRwf_1836: Catalase [K03781; EC 1.11.1.6]
- PsycPRwf_1980: superoxide dismutase, copper/zinc binding protein [K04565; EC 1.15.1.1]
- PsycPRwf_0309: Superoxide dismutase [K04564; EC 1.15.1.1]
